One subsystem of updated_calvin_cycle (AzizBenA/iABA974_SoF1_GEM), a genome-scale metabolic model of an organism or community that the file does not name: 17 reactions and 30 genes.
The model file names no subsystems; reactions are grouped by the subsystem or pathway that their identifiers have in BiGG, VMH, KEGG or MetaCyc, so a group may be only a fragment of its pathway.

reaction | equation | compartment | EC | gene rule | PMID
3-sulfino-alanine transaminase (irreversible) | 3-Sulfino-L-alanine + 2-Oxoglutarate + H+ <-> 3-Sulfinopyruvate + L-Glutamate | cytosol | 2.6.1.1 | AAFOLC_04000 | -
Alanyl aminopeptidase (cys-gly) | Cys Gly + H2O -> L-Cysteine + Glycine | cytosol | 3.4.11.1, 3.4.11.2, 3.4.11.23, 3.4.13.-, 3.4.13.18 | AAFOLC_00045 or AAFOLC_04550 or AAFOLC_06230 or AAFOLC_18495 or AAFOLC_20325 | -
Cysteine Desulfhydrase | L-Cysteine + H2O -> Hydrogen sulfide + Ammonium + Pyruvate | cytosol | 4.4.1.1, 4.4.1.28, 4.4.1.8 | AAFOLC_10540 or AAFOLC_12980 | -
Cysteine synthase | O-Acetyl-L-serine + Hydrogen sulfide -> Acetate + L-Cysteine + H+ | cytosol | 2.5.1.47, 2.5.1.65 | AAFOLC_13125 or AAFOLC_15335 or AAFOLC_19155 or AAFOLC_21315 | -
Cysteine desulfurase | L-Cysteine <-> L-Alanine + Sulfur | cytosol | - | AAFOLC_04550 | -
Cysteine transaminase | 2-Oxoglutarate + L-Cysteine -> L-Glutamate + Mercaptopyruvate | cytosol | 2.6.1.1, 2.6.1.3 | AAFOLC_04000 or AAFOLC_05700 or AAFOLC_09940 | -
3-mercaptopyruvate sulfurtransferase | Hydrogen cyanide + Mercaptopyruvate -> H+ + Pyruvate + Thiocyanate | cytosol | 2.8.1.2 | AAFOLC_13120 | -
ASPA2 | 3-Sulfino-L-alanine + 2-Oxoglutarate + H+ -> 3-Sulfinopyruvate + L-Glutamate | cytosol | - | AAFOLC_09940 | -
D-cysteine desulfhydrase | D-Cysteine + H2O -> Hydrogen sulfide + Ammonium + Pyruvate | cytosol | 4.4.1.15 | AAFOLC_10540 | -
Sulfate adenyltransferase | ATP + GTP + H2O + Sulfate -> Adenosine 5'-phosphosulfate + GDP + Phosphate + Diphosphate | cytosol | 2.7.7.4 | AAFOLC_15410 | -
Adenylyl-sulfate kinase | Adenosine 5'-phosphosulfate + ATP -> ADP + H+ + 3'-Phosphoadenylyl sulfate | cytosol | 2.7.1.25 | AAFOLC_15410 and AAFOLC_15415 | -
Phosphoadenylyl-sulfate reductase (thioredoxin) | 3'-Phosphoadenylyl sulfate + Reduced thioredoxin -> 2 H+ + Adenosine 3',5'-bisphosphate + Sulfite + Oxidized thioredoxin | cytosol | 1.8.4.8 | AAFOLC_06860 or AAFOLC_11570 or AAFOLC_18240 or (AAFOLC_05110 and AAFOLC_11570) or (AAFOLC_06860 and AAFOLC_11570) or (AAFOLC_11570 and AAFOLC_18240) | -
3',5'-bisphosphate nucleotidase | H2O + Adenosine 3',5'-bisphosphate -> AMP + Phosphate | cytosol | 3.1.3.7, 3.1.3.97 | AAFOLC_10915 or AAFOLC_15300 | -
Sulfite reductase (NADPH2) | 5 H+ + 3 NADPH + Sulfite -> 3 H2O + Hydrogen sulfide + 3 NADP+ | cytosol | 1.8.1.2 | AAFOLC_11580 or AAFOLC_19580 or (AAFOLC_01960 and AAFOLC_11580) | -
Phosphoadenylyl-sulfate reductase (glutaredoxin) | Glutaredoxin (reduced) + 3'-Phosphoadenylyl sulfate -> Glutaredoxin (oxidized) + 2 H+ + Adenosine 3',5'-bisphosphate + Sulfite | cytosol | 1.8.4.8 | AAFOLC_11570 or AAFOLC_14475 or (AAFOLC_06580 and AAFOLC_11570) | -
Serine O-acetyltransferase | Acetyl-CoA + L-Serine <-> O-Acetyl-L-serine + CoA | cytosol | 2.3.1.30 | AAFOLC_06690 or AAFOLC_10840 | -
Cysteine synthase  Thiosulfate | O-Acetyl-L-serine + Reduced thioredoxin + Thiosulfate -> Acetate + L-Cysteine + H+ + Sulfite + Oxidized thioredoxin | cytosol | 2.5.1.47, 2.5.1.49, 4.2.99.8 | - | -

Subsystem: Cysteine Metabolism